palmitoyl ethanolamide biosynthesis in an organism or community that the file does not name
Subsystem of filtered-Reactions.tbl (DriesClose/Validation-PaRMMoSaHN), a genome-scale metabolic model of an organism or community that the file does not name. It holds 4 reactions and 1 gene.

- CDPcholine + 1,2-Diacyl-sn-glycerol -> H+ + CMP + Lecithin in the cytosol. CDP-choline:1,2-diacyl-sn-glycerol cholinephosphotransferase (EC 2.7.8.2, 2.7.8.16), encoded by MAHDIM_10180. KEGG R01321; MetaNetX MNXR106923.
- CDPcholine + 1-Alkyl-2-acetyl-sn-glycerol <-> H+ + CMP + 2-Acetyl-1-alkyl-sn-glycero-3-phosphocholine in the cytosol. CDP-choline:1-alkyl-2-acetylglycerol cholinephosphotransferase (EC 2.7.8.2, 2.7.8.16), encoded by MAHDIM_10180. KEGG R04321; MetaNetX MNXR108810.
- 1,2-Diacyl-sn-glycerol + CMP-2-trimethylaminoethylphosphonate <-> H+ + CMP + Diacylglyceryl-2-trimethylaminoethylphosphonate in the cytosol. CMP-N-trimethyl-2-aminoethylphosphonate:1,2-diacylglycerol cholinephosphotransferase (EC 2.7.8.2, 2.7.8.16), encoded by MAHDIM_10180. KEGG R04922; MetaNetX MNXR109221.
- CDPcholine + 1-Alkyl-2-acylglycerol <-> H+ + CMP + 1-Radyl-2-acyl-sn-glycero-3-phosphocholine in the cytosol. rxn07266 (EC 2.7.8.2, 2.7.8.16), encoded by MAHDIM_10180. MetaNetX MNXR95531.